Pathway: Carotenoid biosynthesis - Rhodococcus sp. M8-50
KEGG pathway rhos00906
Organism: Rhodococcus sp. M8-50 (Prokaryotes > Bacteria > Actinomycetota > Rhodococcus)
Derived from the reference map by orthology, which does not show that the pathway is active here.
Only part of this genome's gene assignments is listed here.
Class: Metabolism > Metabolism of terpenoids and polyketides

## Zeaxanthin biosynthesis, lycopene => beta-carotene => zeaxanthin (module M01045, partly present)
1. Lycopene <=> gamma-Carotene (R05341, EC 5.5.1.19). Catalysed by lycopene beta-cyclase: QWW67_03055.
2. gamma-Carotene <=> beta-Carotene (R03824, EC 5.5.1.19). Catalysed by lycopene beta-cyclase: QWW67_03055.
3. beta-Carotene => beta-Cryptoxanthin. Reaction R07558.
4. beta-Cryptoxanthin => Zeaxanthin. Reaction R07559.

## Further reactions
  15-cis-Phytoene => all-trans-Phytofluene. 15-cis-Phytoene + Acceptor <=> all-trans-Phytofluene + Reduced acceptor (R09692, EC 1.3.99.28, 1.3.99.29, 1.3.99.31). Catalysed by phytoene desaturase: crtI (QWW67_05155).
  all-trans-Phytofluene => all-trans-zeta-Carotene. all-trans-Phytofluene + Acceptor <=> all-trans-zeta-Carotene + Reduced acceptor (R04787, EC 1.3.99.28, 1.3.99.29, 1.3.99.31). Catalysed by phytoene desaturase: crtI.
  all-trans-zeta-Carotene => all-trans-Neurosporene. all-trans-zeta-Carotene + Reduced acceptor + Oxygen <=> all-trans-Neurosporene + 2 H2O + Acceptor (R04798, EC 1.3.99.26, 1.3.99.28, 1.3.99.31). Catalysed by phytoene desaturase: crtI.
  all-trans-Neurosporene => Lycopene. all-trans-Neurosporene + Reduced acceptor + Oxygen <=> Lycopene + Acceptor + 2 H2O (R04800, EC 1.3.99.26, 1.3.99.31). Catalysed by phytoene desaturase: crtI.
  delta-Carotene <=> alpha-Carotene (R06962, EC 5.5.1.19). Catalysed by lycopene beta-cyclase: QWW67_03055.
  all-trans-Neurosporene <=> beta-Zeacarotene (R04801, EC 5.5.1.19). Catalysed by lycopene beta-cyclase: QWW67_03055.
  beta-Zeacarotene <=> 7,8-Dihydro-beta-carotene (R07856, EC 5.5.1.19). Catalysed by lycopene beta-cyclase: QWW67_03055.
